A KEGG organism pathway
Organism: Saccharolobus sp. E5-1-F (Prokaryotes > Archaea > Thermoproteota > Saccharolobus)
Genes are placed on KEGG's reference pathway by orthology. The organism may not use every step.

Reaction sequence 1:
(1) L-Glutamine => Carbamoyl phosphate. 2 ATP + L-Glutamine + HCO3- + H2O <=> 2 ADP + Orthophosphate + L-Glutamate + Carbamoyl phosphate (R00575, EC 6.3.5.5). Catalysed by carbamoyl-phosphate synthase large subunit: carB (GFS03_08530); carbamoyl-phosphate synthase small subunit: carA (GFS03_08535).
(2) Carbamoyl phosphate => N-Carbamoyl-L-aspartate. Carbamoyl phosphate + L-Aspartate <=> Orthophosphate + N-Carbamoyl-L-aspartate (R01397, EC 2.1.3.2). Catalysed by aspartate carbamoyltransferase catalytic subunit: pyrB (GFS03_08655); aspartate carbamoyltransferase regulatory subunit: GFS03_08660.
(3) N-Carbamoyl-L-aspartate => (S)-Dihydroorotate. (S)-Dihydroorotate + H2O <=> N-Carbamoyl-L-aspartate (R01993, EC 3.5.2.3). Catalysed by dihydroorotase: GFS03_08670.
(4) (S)-Dihydroorotate => Orotate. (S)-Dihydroorotate + Fumarate <=> Orotate + Succinate (R01867, EC 1.3.98.1). Catalysed by dihydroorotate dehydrogenase (fumarate): GFS03_08675.
(5) Orotate + 5-Phospho-alpha-D-ribose 1-diphosphate => Orotidine 5'-phosphate. Orotidine 5'-phosphate + Diphosphate <=> Orotate + 5-Phospho-alpha-D-ribose 1-diphosphate (R01870, EC 2.4.2.10). Catalysed by orotate phosphoribosyltransferase: GFS03_08650.
(6) Orotidine 5'-phosphate => UMP. Orotidine 5'-phosphate <=> UMP + CO2 (R00965, EC 4.1.1.23). Catalysed by orotidine-5'-phosphate decarboxylase: GFS03_08645.

Reaction sequence 2:
(1) UMP <=> UDP. ATP + UMP <=> ADP + UDP (R00158, EC 2.7.4.22). Catalysed by uridylate kinase: GFS03_07015.
(2) UDP <=> UTP. ATP + UDP <=> ADP + UTP (R00156, EC 2.7.4.6). Catalysed by nucleoside-diphosphate kinase: GFS03_10465.
(3) UTP => CTP. ATP + UTP + Ammonia <=> ADP + Orthophosphate + CTP (R00571, EC 6.3.4.2). Catalysed by CTP synthase: GFS03_10605. Alternatively: ATP + UTP + L-Glutamine + H2O <=> ADP + Orthophosphate + CTP + L-Glutamate (R00573, EC 6.3.4.2). Catalysed by CTP synthase: GFS03_10605.
(4) CTP <=> CDP. ATP + CDP <=> ADP + CTP (R00570, EC 2.7.4.6). Catalysed by nucleoside-diphosphate kinase: GFS03_10465.

Reaction sequence 3:
(1) GTP => (8S)-3',8-Cyclo-7,8-dihydroguanosine 5'-triphosphate. GTP + S-Adenosyl-L-methionine + Reduced acceptor <=> (8S)-3',8-Cyclo-7,8-dihydroguanosine 5'-triphosphate + 5'-Deoxyadenosine + L-Methionine + Acceptor (R09394, EC 4.1.99.22). Catalysed by GTP 3',8-cyclase: moaA (GFS03_09780).
(2) (8S)-3',8-Cyclo-7,8-dihydroguanosine 5'-triphosphate => Precursor Z. (8S)-3',8-Cyclo-7,8-dihydroguanosine 5'-triphosphate + H2O <=> Precursor Z + Diphosphate (R11372, EC 4.6.1.17). Catalysed by cyclic pyranopterin monophosphate synthase: moaC (GFS03_07670).
(3) Precursor Z => Molybdopterin. Precursor Z + 2 Thiocarboxy-[sulfur-carrier protein] <=> Molybdopterin + 2 Sulfur-carrier protein (R09395, EC 2.8.1.12). Catalysed by MoaE-MoaD fusion protein: GFS03_02480.
(4) Molybdopterin => Adenylated molybdopterin. ATP + Molybdopterin <=> Diphosphate + Adenylated molybdopterin (R09726, EC 2.7.7.75). Catalysed by molybdopterin adenylyltransferase: GFS03_11445.
(5) Adenylated molybdopterin => Molybdoenzyme molybdenum cofactor. Adenylated molybdopterin + Molybdate <=> Molybdoenzyme molybdenum cofactor + AMP + H2O (R09735, EC 2.10.1.1). Catalysed by molybdopterin molybdotransferase: GFS03_08380.

Reaction sequence 4 (genes listed for only part of it):
(1) Glycine + NAD+ => ADP-5-ethyl-4-methylthiazole-2-carboxylate. NAD+ + Glycine + Hydrogen sulfide <=> Nicotinamide + ADP-5-ethyl-4-methylthiazole-2-carboxylate + 3 H2O (R12026, EC 2.4.2.59). Catalysed by sulfide-dependent adenosine diphosphate thiazole synthase: GFS03_09395.
(2) ADP-5-ethyl-4-methylthiazole-2-carboxylate => 2-(2-Carboxy-4-methylthiazol-5-yl)ethyl phosphate. Reaction R10711. No gene is listed for this step.
(3) New starting compound: Aminoimidazole ribotide => 4-Amino-2-methyl-5-(phosphooxymethyl)pyrimidine. Aminoimidazole ribotide + S-Adenosyl-L-methionine <=> 4-Amino-2-methyl-5-(phosphooxymethyl)pyrimidine + 5'-Deoxyadenosine + L-Methionine + Formate + CO (R03472, EC 4.1.99.17). Catalysed by phosphomethylpyrimidine synthase: thiC (GFS03_04415).
(4) 4-Amino-2-methyl-5-(phosphooxymethyl)pyrimidine => 4-Amino-5-hydroxymethyl-2-methylpyrimidine diphosphate. ATP + 4-Amino-2-methyl-5-(phosphooxymethyl)pyrimidine <=> ADP + 4-Amino-5-hydroxymethyl-2-methylpyrimidine diphosphate (R04509, EC 2.7.4.7). Catalysed by hydroxymethylpyrimidine kinase / phosphomethylpyrimidine kinase / thiamine-phosphate diphosphorylase: thiD (GFS03_02475).
(5) 4-Amino-5-hydroxymethyl-2-methylpyrimidine diphosphate + 2-(2-Carboxy-4-methylthiazol-5-yl)ethyl phosphate => Thiamin monophosphate. 4-Amino-5-hydroxymethyl-2-methylpyrimidine diphosphate + 2-(2-Carboxy-4-methylthiazol-5-yl)ethyl phosphate <=> Thiamin monophosphate + Diphosphate + CO2 (R10712, EC 2.5.1.3). Catalysed by hydroxymethylpyrimidine kinase / phosphomethylpyrimidine kinase / thiamine-phosphate diphosphorylase: thiD; thiamine-phosphate diphosphorylase: GFS03_11355.
(6) Thiamin monophosphate => Thiamin diphosphate. ATP + Thiamin monophosphate <=> ADP + Thiamin diphosphate (R00617, EC 2.7.4.16). Catalysed by thiamine-monophosphate kinase: GFS03_10420.

Reaction sequence 5:
(1) IMP => N6-(1,2-Dicarboxyethyl)-AMP. GTP + IMP + L-Aspartate <=> GDP + Orthophosphate + N6-(1,2-Dicarboxyethyl)-AMP (R01135, EC 6.3.4.4). Catalysed by adenylosuccinate synthase: GFS03_10395.
(2) N6-(1,2-Dicarboxyethyl)-AMP => AMP. N6-(1,2-Dicarboxyethyl)-AMP <=> Fumarate + AMP (R01083, EC 4.3.2.2). Catalysed by adenylosuccinate lyase: GFS03_10410.
(3) AMP => ADP. ATP + AMP <=> 2 ADP (R00127, EC 2.7.4.3). Catalysed by adenylate kinase: GFS03_08090; adenylate kinase: GFS03_09250.
(4) ADP => ATP. ATP + NDP <=> ADP + Nucleoside triphosphate (R00331, EC 2.7.4.6). Catalysed by nucleoside-diphosphate kinase: GFS03_10465.

Reaction sequence 6 (genes listed for only part of it):
(1) Uroporphyrinogen III => Precorrin 2. 2 S-Adenosyl-L-methionine + Uroporphyrinogen III <=> 2 S-Adenosyl-L-homocysteine + Precorrin 2 (R03194, EC 2.1.1.107). Catalysed by uroporphyrin-III C-methyltransferase: cobA (GFS03_02675), cobA (GFS03_12975).
(2) Precorrin 2 => Sirohydrochlorin. Precorrin 2 + NAD+ <=> Sirohydrochlorin + NADH + H+ (R03947, EC 1.3.1.76). Catalysed by precorrin-2 dehydrogenase: GFS03_10725.
(3) Sirohydrochlorin => Cobalt-sirohydrochlorin. Sirohydrochlorin + Cobalt ion <=> Cobalt-sirohydrochlorin + 2 H+ (R05807, EC 4.99.1.3). Catalysed by sirohydrochlorin cobaltochelatase: GFS03_09515.
(4) Cobalt-sirohydrochlorin => Cobalt-factor III. Cobalt-sirohydrochlorin + S-Adenosyl-L-methionine <=> Cobalt-factor III + S-Adenosyl-L-homocysteine (R05808, EC 2.1.1.151). Catalysed by precorrin-2/cobalt-factor-2 C20-methyltransferase: GFS03_02095.
(5) Cobalt-factor III => Cobalt-precorrin 4. S-Adenosyl-L-methionine + Cobalt-factor III + Reduced acceptor <=> S-Adenosyl-L-homocysteine + Cobalt-precorrin 4 + Acceptor (R11580, EC 2.1.1.272). Catalysed by precorrin-3B C17-methyltransferase / cobalt-factor III methyltransferase: GFS03_02110.
(6) Cobalt-precorrin 4 => Cobalt-precorrin 5A. Cobalt-precorrin 4 + S-Adenosyl-L-methionine <=> Cobalt-precorrin 5A + S-Adenosyl-L-homocysteine (R05810, EC 2.1.1.271). Catalysed by precorrin-4/cobalt-precorrin-4 C11-methyltransferase: cobM (GFS03_02090).
(7) Cobalt-precorrin 5A => Cobalt-precorrin 5B. Cobalt-precorrin 5A + H2O <=> Cobalt-precorrin 5B + Acetaldehyde (R07772, EC 3.7.1.12). Catalysed by cobalt-precorrin 5A hydrolase: cbiG (GFS03_02085), GFS03_10930.
(8) Cobalt-precorrin 5B => Cobalt-precorrin 6. Cobalt-precorrin 5B + S-Adenosyl-L-methionine <=> Cobalt-precorrin 6 + S-Adenosyl-L-homocysteine (R07773, EC 2.1.1.195). Catalysed by cobalt-precorrin-5B (C1)-methyltransferase: GFS03_02105.
(9) Cobalt-precorrin 6 => Cobalt-dihydro-precorrin 6. Reaction R05812. No gene is listed for this step.
(10) Cobalt-dihydro-precorrin 6 => Cobalt-precorrin 7. Cobalt-dihydro-precorrin 6 + S-Adenosyl-L-methionine <=> Cobalt-precorrin 7 + S-Adenosyl-L-homocysteine + CO2 (R07774, EC 2.1.1.196). Catalysed by cobalt-precorrin-6B (C15)-methyltransferase: cbiT (GFS03_02100).
(11) Cobalt-precorrin 7 => Cobalt-precorrin 8. Cobalt-precorrin 7 + S-Adenosyl-L-methionine <=> Cobalt-precorrin 8 + S-Adenosyl-L-homocysteine (R07775, EC 2.1.1.289). Catalysed by cobalt-precorrin-7 (C5)-methyltransferase: GFS03_02080.
(12) Cobalt-precorrin 8 <=> Cobyrinate (R05814, EC 5.4.99.60). Catalysed by precorrin-8X/cobalt-precorrin-8 methylmutase: GFS03_02115.
(13) Cobyrinate => Cob(II)yrinate a,c diamide. Cobyrinate + 2 L-Glutamine + 2 ATP + 2 H2O <=> Cob(II)yrinate a,c diamide + 2 L-Glutamate + 2 ADP + 2 Orthophosphate (R05815, EC 6.3.5.11). Catalysed by cobyrinic acid a,c-diamide synthase: GFS03_09540.

Reaction sequence 7 (genes listed for only part of it):
(1) L-Glutamyl-tRNA(Glu) => (S)-4-Amino-5-oxopentanoate. L-Glutamyl-tRNA(Glu) + NADPH + H+ <=> (S)-4-Amino-5-oxopentanoate + tRNA(Glu) + NADP+ (R04109, EC 1.2.1.70). Catalysed by glutamyl-tRNA reductase: GFS03_10720.
(2) (S)-4-Amino-5-oxopentanoate => 5-Aminolevulinate. 5-Aminolevulinate <=> (S)-4-Amino-5-oxopentanoate (R02272, EC 5.4.3.8). Catalysed by glutamate-1-semialdehyde 2,1-aminomutase: hemL (GFS03_10710).
(3) 5-Aminolevulinate => Porphobilinogen. 2 5-Aminolevulinate <=> Porphobilinogen + 2 H2O (R00036, EC 4.2.1.24). Catalysed by porphobilinogen synthase: hemB (GFS03_10715).
(4) Porphobilinogen => Hydroxymethylbilane. 4 Porphobilinogen + H2O <=> Hydroxymethylbilane + 4 Ammonia (R00084, EC 2.5.1.61). Catalysed by hydroxymethylbilane synthase: hemC (GFS03_10705).
(5) Hydroxymethylbilane => Uroporphyrinogen III. Hydroxymethylbilane <=> Uroporphyrinogen III + H2O (R03165, EC 4.2.1.75). Catalysed by uroporphyrinogen-III synthase: GFS03_10700.
(6) Uroporphyrinogen III => Precorrin 2. Reaction R03194 (cobA), as in step 1 of reaction sequence 6.
(7) Precorrin 2 => Sirohydrochlorin. Reaction R03947 (GFS03_10725), as in step 2 of reaction sequence 6.
(8) Sirohydrochlorin => Siroheme. Reaction R02864. No gene is listed for this step.

Reaction sequence 8 (genes listed for only part of it):
(1) Uroporphyrinogen III => Precorrin 2. Reaction R03194 (cobA), as in step 1 of reaction sequence 6.
(2) Precorrin 2 => Precorrin 3A. S-Adenosyl-L-methionine + Precorrin 2 <=> S-Adenosyl-L-homocysteine + Precorrin 3A + H+ (R03948, EC 2.1.1.130). Catalysed by precorrin-2/cobalt-factor-2 C20-methyltransferase: GFS03_02095.
(3) Precorrin 3A => Precorrin 3B. Reaction R05217. No gene is listed for this step.
(4) Precorrin 3B => Precorrin 4. S-Adenosyl-L-methionine + Precorrin 3B <=> S-Adenosyl-L-homocysteine + Precorrin 4 (R05180, EC 2.1.1.131). Catalysed by precorrin-3B C17-methyltransferase / cobalt-factor III methyltransferase: GFS03_02110.
(5) Precorrin 4 => Precorrin 5. S-Adenosyl-L-methionine + Precorrin 4 <=> S-Adenosyl-L-homocysteine + Precorrin 5 (R05181, EC 2.1.1.133). Catalysed by precorrin-4/cobalt-precorrin-4 C11-methyltransferase: cobM.
(6) Precorrin 5 => Precorrin 6X. Reaction R05219. No gene is listed for this step.
(7) Precorrin 6X => Precorrin 6Y. Reaction R05150. No gene is listed for this step.
(8) Precorrin 6Y => Precorrin 8X. Reaction R05149. No gene is listed for this step.
(9) Precorrin 8X <=> Hydrogenobyrinate (R05177, EC 5.4.99.61). Catalysed by precorrin-8X/cobalt-precorrin-8 methylmutase: GFS03_02115.
(10) Hydrogenobyrinate => Hydrogenobyrinate a,c diamide. Hydrogenobyrinate + 2 L-Glutamine + 2 ATP + 2 H2O <=> Hydrogenobyrinate a,c diamide + 2 Orthophosphate + 2 L-Glutamate + 2 ADP (R05224, EC 6.3.5.9). Catalysed by cobyrinic acid a,c-diamide synthase: GFS03_09540.
(11) Hydrogenobyrinate a,c diamide => Cob(II)yrinate a,c diamide. Reaction R05227. No gene is listed for this step.

Reaction sequence 9 (genes listed for only part of it):
(1) Cob(II)yrinate a,c diamide => Adenosyl cobyrinate a,c diamide. 2 ATP + 2 Cob(II)yrinate a,c diamide + [Reduced NADPH---hemoprotein reductase] <=> 2 Triphosphate + 2 Adenosyl cobyrinate a,c diamide + [Oxidized NADPH---hemoprotein reductase] (R12184, EC 2.5.1.17). Catalysed by cob(I)alamin adenosyltransferase: GFS03_08780, GFS03_09710.
(2) Adenosyl cobyrinate a,c diamide => Adenosyl cobyrinate hexaamide. Adenosyl cobyrinate a,c diamide + 4 L-Glutamine + 4 ATP + 4 H2O <=> Adenosyl cobyrinate hexaamide + 4 L-Glutamate + 4 Orthophosphate + 4 ADP (R05225, EC 6.3.5.10). Catalysed by adenosylcobyric acid synthase: GFS03_11630.
(3) Adenosyl cobyrinate hexaamide => Adenosyl cobinamide. ATP + Adenosyl cobyrinate hexaamide + (R)-1-Aminopropan-2-ol <=> ADP + Orthophosphate + Adenosyl cobinamide (R07302, EC 6.3.1.10). Catalysed by adenosylcobinamide-phosphate synthase: GFS03_11620.
(4) Adenosyl cobinamide => Adenosyl cobinamide phosphate. Reaction R05221 or R06558. No gene is listed for this step.
- Alternative to steps 3-4: Adenosyl cobyrinate hexaamide => Adenosyl cobinamide phosphate. Adenosyl cobyrinate hexaamide + D-1-Aminopropan-2-ol O-phosphate + ATP <=> Adenosyl cobinamide phosphate + ADP + Orthophosphate (R06529, EC 6.3.1.10). Catalysed by adenosylcobinamide-phosphate synthase: GFS03_11620.
(5) Adenosyl cobinamide phosphate => Adenosine-GDP-cobinamide. Reaction R05222. No gene is listed for this step.
(6) New starting compound: Dimethylbenzimidazole => N1-(5-Phospho-alpha-D-ribosyl)-5,6-dimethylbenzimidazole. Reaction R04148. No gene is listed for this step.
(7) N1-(5-Phospho-alpha-D-ribosyl)-5,6-dimethylbenzimidazole => alpha-Ribazole. Reaction R04594. No gene is listed for this step.
(8) Adenosine-GDP-cobinamide + alpha-Ribazole => Cobamide coenzyme. Cobamide coenzyme + GMP <=> Adenosine-GDP-cobinamide + alpha-Ribazole (R05223, EC 2.7.8.26). Catalysed by adenosylcobinamide-GDP ribazoletransferase: cobS (GFS03_11625).

Reaction sequence 10 (genes listed for only part of it):
(1) GTP => 2,5-Diamino-6-(5-phospho-D-ribosylamino)pyrimidin-4(3H)-one. Reaction R00425. No gene is listed for this step.
(2) 2,5-Diamino-6-(5-phospho-D-ribosylamino)pyrimidin-4(3H)-one => 2,5-Diamino-6-(5-phospho-D-ribitylamino)pyrimidin-4(3H)-one. 2,5-Diamino-6-(5-phospho-D-ribosylamino)pyrimidin-4(3H)-one + NADH + H+ <=> 2,5-Diamino-6-(5-phospho-D-ribitylamino)pyrimidin-4(3H)-one + NAD+ (R09375, EC 1.1.1.302). Catalysed by 2,5-diamino-6-(ribosylamino)-4(3H)-pyrimidinone 5'-phosphate reductase: GFS03_06105. Alternatively: 2,5-Diamino-6-(5-phospho-D-ribosylamino)pyrimidin-4(3H)-one + NADPH + H+ <=> 2,5-Diamino-6-(5-phospho-D-ribitylamino)pyrimidin-4(3H)-one + NADP+ (R09376, EC 1.1.1.302). Catalysed by 2,5-diamino-6-(ribosylamino)-4(3H)-pyrimidinone 5'-phosphate reductase: GFS03_06105.
(3) 2,5-Diamino-6-(5-phospho-D-ribitylamino)pyrimidin-4(3H)-one => 5-Amino-6-(5'-phospho-D-ribitylamino)uracil. Reaction R09377. No gene is listed for this step.
(4) 5-Amino-6-(5'-phospho-D-ribitylamino)uracil => 5-Amino-6-(1-D-ribitylamino)uracil. Reaction R07280. No gene is listed for this step.
(5) New starting compound: D-Ribulose 5-phosphate => L-3,4-Dihydroxybutan-2-one 4-phosphate. D-Ribulose 5-phosphate <=> L-3,4-Dihydroxybutan-2-one 4-phosphate + Formate (R07281, EC 4.1.99.12). Catalysed by 3,4-dihydroxy 2-butanone 4-phosphate synthase: GFS03_09550.
(6) 5-Amino-6-(1-D-ribitylamino)uracil + L-3,4-Dihydroxybutan-2-one 4-phosphate => 6,7-Dimethyl-8-(D-ribityl)lumazine. 5-Amino-6-(1-D-ribitylamino)uracil + L-3,4-Dihydroxybutan-2-one 4-phosphate <=> 6,7-Dimethyl-8-(D-ribityl)lumazine + 2 H2O + Orthophosphate (R04457, EC 2.5.1.78). Catalysed by 6,7-dimethyl-8-ribityllumazine synthase: GFS03_09560.
(7) 6,7-Dimethyl-8-(D-ribityl)lumazine => Riboflavin. 2 6,7-Dimethyl-8-(D-ribityl)lumazine <=> Riboflavin + 5-Amino-6-(1-D-ribitylamino)uracil (R00066, EC 2.5.1.9). Catalysed by riboflavin synthase: GFS03_09555.
(8) Riboflavin => FMN. Reaction R00549. No gene is listed for this step.
(9) FMN => FAD. Reaction R00161. No gene is listed for this step.

Reaction sequence 11 (genes listed for only part of it):
(1) 3-Methyl-2-oxobutanoic acid => 2-Dehydropantoate. 5,10-Methylenetetrahydrofolate + 3-Methyl-2-oxobutanoic acid + H2O <=> Tetrahydrofolate + 2-Dehydropantoate (R01226, EC 2.1.2.11). Catalysed by 3-methyl-2-oxobutanoate hydroxymethyltransferase: panB (GFS03_02505).
(2) 2-Dehydropantoate => (R)-Pantoate. Reaction R02472. No gene is listed for this step.
(3) (R)-Pantoate => (R)-4-Phosphopantoate. ATP + (R)-Pantoate <=> ADP + (R)-4-Phosphopantoate (R09378, EC 2.7.1.169). Catalysed by pantoate kinase: GFS03_02495.
(4) (R)-4-Phosphopantoate => D-4'-Phosphopantothenate. ATP + (R)-4-Phosphopantoate + beta-Alanine <=> AMP + Diphosphate + D-4'-Phosphopantothenate (R09379, EC 6.3.2.36). Catalysed by 4-phosphopantoate---beta-alanine ligase: GFS03_02500.
(5) D-4'-Phosphopantothenate => (R)-4'-Phosphopantothenoyl-L-cysteine. CTP + D-4'-Phosphopantothenate + L-Cysteine <=> CMP + Diphosphate + (R)-4'-Phosphopantothenoyl-L-cysteine (R04231, EC 6.3.2.5). Catalysed by phosphopantothenoylcysteine decarboxylase / phosphopantothenate---cysteine ligase: coaBC (GFS03_10570).
(6) (R)-4'-Phosphopantothenoyl-L-cysteine => Pantetheine 4'-phosphate. (R)-4'-Phosphopantothenoyl-L-cysteine <=> Pantetheine 4'-phosphate + CO2 (R03269, EC 4.1.1.36). Catalysed by phosphopantothenoylcysteine decarboxylase / phosphopantothenate---cysteine ligase: coaBC.
(7) Pantetheine 4'-phosphate => Dephospho-CoA. Reaction R03035. No gene is listed for this step.
(8) Dephospho-CoA => CoA. GTP + Dephospho-CoA <=> GDP + CoA (R12608, EC 2.7.1.237). Catalysed by GTP-dependent dephospho-CoA kinase: GFS03_09485.

Reaction sequence 12 (genes listed for only part of it):
(1) L-Aspartate => Iminoaspartate. L-Aspartate + Oxygen <=> Iminoaspartate + Hydrogen peroxide (R00481, EC 1.4.3.16). Catalysed by L-aspartate oxidase: GFS03_06920.
(2) Iminoaspartate => Quinolinate. Quinolinate + 2 H2O + Orthophosphate <=> Iminoaspartate + Glycerone phosphate (R04292, EC 2.5.1.72). Catalysed by quinolinate synthase: nadA (GFS03_06915).
(3) Quinolinate => Nicotinate D-ribonucleotide. Nicotinate D-ribonucleotide + Diphosphate + CO2 <=> Quinolinate + 5-Phospho-alpha-D-ribose 1-diphosphate (R03348, EC 2.4.2.19). Catalysed by nicotinate-nucleotide pyrophosphorylase (carboxylating): nadC (GFS03_06925).
(4) Nicotinate D-ribonucleotide => Deamino-NAD+. Reaction R03005. No gene is listed for this step.
(5) Deamino-NAD+ => NAD+. ATP + Deamino-NAD+ + Ammonia <=> AMP + Diphosphate + NAD+ (R00189, EC 6.3.1.5). Catalysed by NAD+ synthase: GFS03_01470.

Reaction sequence 13 (genes listed for only part of it):
(1) Siroheme => 12,18-Didecarboxysiroheme. Reaction R12000. No gene is listed for this step.
(2) 12,18-Didecarboxysiroheme <=> Fe-coproporphyrin III (R12001). Catalysed by Fe-coproporphyrin III synthase: GFS03_05475.
(3) Fe-coproporphyrin III => Heme. Fe-coproporphyrin III + 2 S-Adenosyl-L-methionine <=> Heme + 2 CO2 + 2 5'-Deoxyadenosine + 2 L-Methionine (R12002, EC 1.3.98.6). Catalysed by AdoMet-dependent heme synthase: GFS03_05480.

Reaction sequence 14 (genes listed for only part of it):
(1) Octanoyl-[acp] => [Lipoyl-carrier protein E2]-N6-octanoyl-L-lysine. Reaction R12427. No gene is listed for this step.
(2) [Lipoyl-carrier protein E2]-N6-octanoyl-L-lysine => Enzyme N6-(dihydrolipoyl)lysine. [Lipoyl-carrier protein E2]-N6-octanoyl-L-lysine + [Fe-S] cluster scaffold protein carrying a [4Fe-4S]2+ cluster + 2 S-Adenosyl-L-methionine + 2 Reduced [2Fe-2S] ferredoxin + 8 H+ <=> Enzyme N6-(dihydrolipoyl)lysine + [Fe-S] cluster scaffold protein + 2 Hydrogen sulfide + 4 Fe2+ + 2 L-Methionine + 2 5'-Deoxyadenosine + 2 Oxidized [2Fe-2S] ferredoxin (R12423, EC 2.8.1.8). Catalysed by lipoyl synthase: lipA (GFS03_11955).
(3) From the substrate of step 1: Octanoyl-[acp] => [Glycine cleavage system H]-N6-octanoyl-L-lysine. Reaction R12428. No gene is listed for this step.
(4) [Glycine cleavage system H]-N6-octanoyl-L-lysine => Dihydrolipoylprotein. [Glycine cleavage system H]-N6-octanoyl-L-lysine + [Fe-S] cluster scaffold protein carrying a [4Fe-4S]2+ cluster + 2 S-Adenosyl-L-methionine + 2 Reduced [2Fe-2S] ferredoxin + 8 H+ <=> Dihydrolipoylprotein + [Fe-S] cluster scaffold protein + 2 Hydrogen sulfide + 4 Fe2+ + 2 L-Methionine + 2 5'-Deoxyadenosine + 2 Oxidized [2Fe-2S] ferredoxin (R12424, EC 2.8.1.8). Catalysed by lipoyl synthase: lipA.

Further reactions:
- L-Glutamate => L-Glutamyl-tRNA(Glu). tRNA(Glu) + L-Glutamate + ATP <=> L-Glutamyl-tRNA(Glu) + Diphosphate + AMP (R05578, EC 6.1.1.17). Catalysed by glutamyl-tRNA synthetase: GFS03_11110.
- 3-Ketoglutaryl-[acp] methyl ester => 3-Hydroxyglutaryl-[acp] methyl ester. 3-Ketoglutaryl-[acp] methyl ester + NADPH + H+ <=> 3-Hydroxyglutaryl-[acp] methyl ester + NADP+ (R10116, EC 1.1.1.100). Catalysed by 3-oxoacyl-[acyl-carrier protein] reductase: GFS03_01975, GFS03_02045, GFS03_03015, GFS03_05465, GFS03_07025, fabG (GFS03_12135).
- 3-Ketopimeloyl-[acp] methyl ester => 3-Hydroxypimeloyl-[acp] methyl ester. 3-Ketopimeloyl-[acp] methyl ester + NADPH + H+ <=> 3-Hydroxypimeloyl-[acp] methyl ester + NADP+ (R10120, EC 1.1.1.100). Catalysed by 3-oxoacyl-[acyl-carrier protein] reductase: GFS03_01975, GFS03_02045, GFS03_03015, GFS03_05465, GFS03_07025, fabG.
- Adenylyl-[sulfur-carrier protein] => Thiocarboxy-[sulfur-carrier protein]. [Enzyme]-S-sulfanylcysteine + Adenylyl-[sulfur-carrier protein] + Reduced acceptor <=> AMP + Thiocarboxy-[sulfur-carrier protein] + [Enzyme]-cysteine + Acceptor (R07461, EC 2.8.1.4). Catalysed by tRNA uracil 4-sulfurtransferase: thiI (GFS03_09925).
- Demethylmenaquinol => Menaquinol. Demethylmenaquinol + S-Adenosyl-L-methionine <=> Menaquinol + S-Adenosyl-L-homocysteine (R09736, EC 2.1.1.163). Catalysed by demethylmenaquinone methyltransferase / 2-methoxy-6-polyprenyl-1,4-benzoquinol methylase: GFS03_05590.
- 4-Hydroxybenzoate + all-trans-Polyprenyl diphosphate => 4-Hydroxy-3-polyprenylbenzoate. all-trans-Polyprenyl diphosphate + 4-Hydroxybenzoate <=> 4-Hydroxy-3-polyprenylbenzoate + Diphosphate (R05000, EC 2.5.1.39). Catalysed by 4-hydroxybenzoate polyprenyltransferase: ubiA (GFS03_10950).
- 4-Hydroxy-3-polyprenylbenzoate => 2-Polyprenylphenol. 2-Polyprenylphenol + CO2 <=> 4-Hydroxy-3-polyprenylbenzoate (R04985, EC 4.1.1.98). Catalysed by 4-hydroxy-3-polyprenylbenzoate decarboxylase: GFS03_07485; flavin prenyltransferase: GFS03_09385.
- 2-Methoxy-6-all-trans-polyprenyl-1,4-benzoquinol => 5-Methoxy-2-methyl-3-(all-trans-polyprenyl)benzene-1,4-diol. S-Adenosyl-L-methionine + 2-Methoxy-6-all-trans-polyprenyl-1,4-benzoquinol <=> S-Adenosyl-L-homocysteine + 5-Methoxy-2-methyl-3-(all-trans-polyprenyl)benzene-1,4-diol (R09737, EC 2.1.1.201). Catalysed by demethylmenaquinone methyltransferase / 2-methoxy-6-polyprenyl-1,4-benzoquinol methylase: GFS03_05590.
- L-Formylkynurenine => L-Kynurenine. L-Formylkynurenine + H2O <=> Formate + L-Kynurenine (R01959, EC 3.5.1.9). Catalysed by arylformamidase: GFS03_12330.
- D-Mannose 1-phosphate => GDP-mannose. GTP + D-Mannose 1-phosphate <=> Diphosphate + GDP-mannose (R00885, EC 2.7.7.13). Catalysed by mannose-1-phosphate guanylyltransferase: GFS03_10000.
- beta-D-Glucuronoside => D-Glucuronate. H2O + beta-D-Glucuronoside <=> D-Glucuronate + Alcohol (R01478, EC 3.2.1.31). Catalysed by beta-glucuronidase: GFS03_12495.
- Tetrahydrofolate => 5,10-Methylenetetrahydrofolate. 5,10-Methylenetetrahydrofolate + Glycine + H2O <=> Tetrahydrofolate + L-Serine (R00945, EC 2.1.2.1). Catalysed by glycine hydroxymethyltransferase: GFS03_08985.
- D-Ribose 5-phosphate + D-Glyceraldehyde 3-phosphate + L-Glutamine => Pyridoxal phosphate. D-Ribose 5-phosphate + D-Glyceraldehyde 3-phosphate + L-Glutamine <=> Pyridoxal phosphate + L-Glutamate + 3 H2O + Orthophosphate (R10089, EC 4.3.3.6). Catalysed by pyridoxal 5'-phosphate synthase pdxS subunit: pdxS (GFS03_08860); pyridoxal 5'-phosphate synthase pdxT subunit: pdxT (GFS03_08855).
- Phylloquinone => Phylloquinol. Phylloquinone + NADH + H+ <=> Phylloquinol + NAD+ (R03816, EC 1.6.5.2). Catalysed by NAD(P)H dehydrogenase (quinone): wrbA (GFS03_11970).
- Heme => Heme O. Heme + H2O + trans,trans-Farnesyl diphosphate <=> Heme O + Diphosphate (R07411, EC 2.5.1.141). Catalysed by heme o synthase: GFS03_08470.
- GTP => 7,8-Dihydroneopterin 3'-triphosphate. GTP + H2O <=> 7,8-Dihydroneopterin 3'-triphosphate + Formate (R00424, EC 3.5.4.16). Catalysed by GTP cyclohydrolase IA: folE (GFS03_09770).
- 4-Methyl-5-(2-phosphooxyethyl)thiazole + 4-Amino-5-hydroxymethyl-2-methylpyrimidine diphosphate => Thiamin monophosphate. 4-Amino-5-hydroxymethyl-2-methylpyrimidine diphosphate + 4-Methyl-5-(2-phosphooxyethyl)thiazole <=> Diphosphate + Thiamin monophosphate (R03223, EC 2.5.1.3). Catalysed by hydroxymethylpyrimidine kinase / phosphomethylpyrimidine kinase / thiamine-phosphate diphosphorylase: thiD; thiamine-phosphate diphosphorylase: GFS03_11355.
- Menaquinone => Menaquinol. Menaquinone + H+ + NADH <=> Menaquinol + NAD+ (R02964, EC 1.6.5.2). Catalysed by NAD(P)H dehydrogenase (quinone): wrbA.
- NAD+ => NADP+. ATP + NAD+ <=> ADP + NADP+ (R00104, EC 2.7.1.23). Catalysed by NAD+ kinase: GFS03_01710.
- Thiamine => 5-(2-Hydroxyethyl)-4-methylthiazole + 4-Amino-5-hydroxymethyl-2-methylpyrimidine. Thiamine + H2O <=> 4-Amino-5-hydroxymethyl-2-methylpyrimidine + 5-(2-Hydroxyethyl)-4-methylthiazole + H+ (R02133, EC 3.5.99.2). Catalysed by thiaminase (transcriptional activator TenA): tenA (GFS03_01080), GFS03_01650.
- 4-Amino-5-hydroxymethyl-2-methylpyrimidine => 4-Amino-2-methyl-5-(phosphooxymethyl)pyrimidine. ATP + 4-Amino-5-hydroxymethyl-2-methylpyrimidine <=> ADP + 4-Amino-2-methyl-5-(phosphooxymethyl)pyrimidine (R03471, EC 2.7.1.49). Catalysed by hydroxymethylpyrimidine kinase / phosphomethylpyrimidine kinase / thiamine-phosphate diphosphorylase: thiD.
- Enzyme N6-(dihydrolipoyl)lysine <=> Enzyme N6-(lipoyl)lysine. Enzyme N6-(dihydrolipoyl)lysine + NAD+ <=> Enzyme N6-(lipoyl)lysine + NADH + H+ (R07618, EC 1.8.1.4). Catalysed by dihydrolipoyl dehydrogenase: GFS03_01235, GFS03_06345.
- L-Methionine => S-Adenosyl-L-methionine. Orthophosphate + Diphosphate + S-Adenosyl-L-methionine <=> ATP + L-Methionine + H2O (R00177, EC 2.5.1.6). Catalysed by S-adenosylmethionine synthetase: GFS03_10620.
- Nicotinate => Nicotinate D-ribonucleotide. Nicotinate D-ribonucleotide + Diphosphate + ADP + Orthophosphate <=> Nicotinate + 5-Phospho-alpha-D-ribose 1-diphosphate + ATP + H2O + H+ (R01724, EC 6.3.4.21). Catalysed by nicotinate phosphoribosyltransferase: GFS03_09820.
- Cob(I)alamin => Cobamide coenzyme. ATP + Cob(I)alamin <=> Triphosphate + Cobamide coenzyme (R01492, EC 2.5.1.17). Catalysed by cob(I)alamin adenosyltransferase: GFS03_08780, GFS03_09710.
- 5,6,7,8-Tetrahydromethanopterin => Tetrahydrosarcinapterin. ATP + 5,6,7,8-Tetrahydromethanopterin + L-Glutamate <=> ADP + Orthophosphate + Tetrahydrosarcinapterin (R09594, EC 6.3.2.33). Catalysed by tetrahydromethanopterin:alpha-L-glutamate ligase: GFS03_02265.
- Reduced FMN => Dimethylbenzimidazole. Reduced FMN + Oxygen <=> Dimethylbenzimidazole + D-Erythrose 4-phosphate + H2O (R09083, EC 1.13.11.79). Catalysed by 5,6-dimethylbenzimidazole synthase: bluB (GFS03_01230).
- Octanoic acid => [Lipoyl-carrier protein E2]-N6-octanoyl-L-lysine. ATP + Octanoic acid + Lipoyl-carrier protein E2 <=> [Lipoyl-carrier protein E2]-N6-octanoyl-L-lysine + AMP + Diphosphate (R12429, EC 6.3.1.20). Catalysed by lipoate---protein ligase: GFS03_06390, GFS03_06615, GFS03_11950, GFS03_11965.

This pathway is Biosynthesis of cofactors - Saccharolobus sp. E5-1-F.
KEGG pathway sule01240
Class: Pathway map

Modules complete in this genome:
- Adenine ribonucleotide biosynthesis, IMP => ADP,ATP (M00049)
- De novo pyrimidine biosynthesis, glutamine (+ PRPP) => UMP (M00051)
- Pyrimidine ribonucleotide biosynthesis, UMP => UDP/UTP,CDP/CTP (M00052)
- Molybdenum cofactor biosynthesis, GTP => molybdenum cofactor (M00880)
- Pyridoxal phosphate biosynthesis, R5P + glyceraldehyde-3P + glutamine => pyridoxal-P (M00916)
- Thiamine biosynthesis, archaea, AIR (+ NAD+) => TMP/TPP (M00896)
